Nucleotide Salvage Pathway in Escherichia coli str. K-12 substr. MG1655
Subsystem of iJO1366b (jarlemag/Metabolic-network-analysis), a genome-scale metabolic model of Escherichia coli str. K-12 substr. MG1655. It holds 140 reactions and 78 genes.

1. 2',3'-cyclic-nucleotide phosphodiesterase (UMP) (periplasm) (23PDE2pp), EC 3.1.4.16
   2',3'-Cyclic UMP + H2O => 3'-UMP + H+  (periplasm)
   Genes: cpdB

2. 3'-nucleotidase (UMP) (periplasm) (3NTD2pp), EC 3.1.3.6
   3'-UMP + H2O => Phosphate + Uridine  (periplasm)
   Genes: cpdB

3. 2',3'-cyclic-nucleotide phosphodiesterase (CMP) (periplasm) (23PDE4pp), EC 3.1.4.16
   2',3'-Cyclic CMP + H2O => 3'-cmp + H+  (periplasm)
   Genes: cpdB

4. 3'-nucleotidase (CMP) (periplasm) (3NTD4pp), EC 3.1.3.6
   3'-cmp + H2O => Cytidine + Phosphate  (periplasm)
   Genes: cpdB

5. 2',3'-cyclic-nucleotide phosphodiesterase (AMP) (periplasm) (23PDE7pp), EC 3.1.4.16
   2',3'-Cyclic AMP + H2O => 3'-AMP + H+  (periplasm)
   Genes: cpdB

6. 3'-nucleotidase (AMP) (periplasm) (3NTD7pp), EC 3.1.3.6
   3'-AMP + H2O => Adenosine + Phosphate  (periplasm)
   Genes: cpdB

7. 2',3'-cyclic-nucleotide phosphodiesterase (GMP) (periplasm) (23PDE9pp), EC 3.1.4.16
   2',3'-Cyclic GMP + H2O => 3'-GMP + H+  (periplasm)
   Genes: cpdB

8. 3'-nucleotidase (GMP) (periplasm) (3NTD9pp), EC 3.1.3.6
   3'-GMP + H2O => Guanosine + Phosphate  (periplasm)
   Genes: cpdB

9. adenylate kinase (ADK1), EC 2.7.4.3
   AMP + ATP <=> 2 ADP  (cytoplasm)
   Genes: adk

10. adentylate kinase (GTP) (ADK3), EC 2.7.4.10, 2.7.4.4
   AMP + GTP <=> ADP + GDP  (cytoplasm)
   Genes: adk

11. adenylate cyclase (ADNCYC), EC 4.6.1.1
   ATP => cAMP + Diphosphate  (cytoplasm)
   Genes: cyaA

12. 3',5'-cyclic-nucleotide phosphodiesterase (PDE1), EC 3.1.4.17
   cAMP + H2O => AMP + H+  (cytoplasm)
   Genes: dosP

13. ADPribose diphosphatase (ADPRDP), EC 3.6.1.13
   ADPribose + H2O => AMP + 2 H+ + alpha-D-Ribose 5-phosphate  (cytoplasm)
   Genes: nudE or nudF

14. AMP nucleosidase (AMPN), EC 3.2.2.4
   AMP + H2O => Adenine + alpha-D-Ribose 5-phosphate  (cytoplasm)
   Genes: amn

15. adenine deaminase (ADD), EC 3.5.4.2
   Adenine + H+ + H2O => Hypoxanthine + Ammonium  (cytoplasm)
   Genes: adeD

16. hypoxanthine dehydrogenase (HXAND), EC 1.17.1.4
   H2O + Hypoxanthine + NAD+ => H+ + NADH + Xanthine  (cytoplasm)
   Genes: xdhA and xdhB and xdhC

17. purine-nucleoside phosphorylase (Xanthosine) (PUNP7), EC 2.4.2.1
   Phosphate + Xanthosine <=> alpha-D-Ribose 1-phosphate + Xanthine  (cytoplasm)
   Genes: xapA

18. purine-nucleoside phosphorylase (Adenosine) (PUNP1), EC 2.4.2.1
   Adenosine + Phosphate <=> Adenine + alpha-D-Ribose 1-phosphate  (cytoplasm)
   Genes: deoD

19. adenine phosphoribosyltransferase (ADPT), EC 2.4.2.7
   Adenine + 5-Phospho-alpha-D-ribose 1-diphosphate => AMP + Diphosphate  (cytoplasm)
   Genes: apt

20. purine-nucleoside phosphorylase (Deoxyadenosine) (PUNP2), EC 2.4.2.1
   Deoxyadenosine + Phosphate <=> 2-Deoxy-D-ribose 1-phosphate + Adenine  (cytoplasm)
   Genes: deoD

21. deoxyuridine phosphorylase (DURIPP), EC 2.4.2.1, 2.4.2.2, 2.4.2.3
   Deoxyuridine + Phosphate <=> 2-Deoxy-D-ribose 1-phosphate + Uracil  (cytoplasm)
   Genes: deoA or deoD

22. purine-nucleoside phosphorylase (Deoxyguanosine) (PUNP4), EC 2.4.2.1
   Deoxyguanosine + Phosphate <=> 2-Deoxy-D-ribose 1-phosphate + Guanine  (cytoplasm)
   Genes: xapA or deoD

23. purine-nucleoside phosphorylase (Deoxyinosine) (PUNP6), EC 2.4.2.1
   Deoxyinosine + Phosphate <=> 2-Deoxy-D-ribose 1-phosphate + Hypoxanthine  (cytoplasm)
   Genes: xapA or deoD

24. thymidine phosphorylase (TMDPP), EC 2.4.2.4
   Phosphate + Thymidine <=> 2-Deoxy-D-ribose 1-phosphate + Thymine  (cytoplasm)
   Genes: deoA

25. hypoxanthine phosphoribosyltransferase (Hypoxanthine) (HXPRT), EC 2.4.2.8
   Hypoxanthine + 5-Phospho-alpha-D-ribose 1-diphosphate => IMP + Diphosphate  (cytoplasm)
   Genes: gpt or hpt

26. 5'-nucleotidase (IMP) (NTD11), EC 3.1.3.5
   H2O + IMP => Inosine + Phosphate  (cytoplasm)
   Genes: umpG

27. Inosine hydrolase (INSH), EC 3.2.2.8
   H2O + Inosine => Hypoxanthine + D-Ribose  (cytoplasm)
   Genes: rihC

28. purine-nucleoside phosphorylase (Inosine) (PUNP5), EC 2.4.2.1
   Inosine + Phosphate <=> Hypoxanthine + alpha-D-Ribose 1-phosphate  (cytoplasm)
   Genes: xapA or deoD

29. purine-nucleoside phosphorylase (Guanosine) (PUNP3), EC 2.4.2.1
   Guanosine + Phosphate <=> Guanine + alpha-D-Ribose 1-phosphate  (cytoplasm)
   Genes: xapA or deoD

30. guanine deaminase (GUAD), EC 3.5.4.3
   Guanine + H+ + H2O => Ammonium + Xanthine  (cytoplasm)
   Genes: guaD

31. xanthine dehydrogenase (XAND), EC 1.1.1.204
   H2O + NAD+ + Xanthine => H+ + NADH + Urate  (cytoplasm)
   Genes: xdhA and xdhB and xdhC

32. xanthine phosphoribosyltransferase (XPPT), EC 2.4.2.22
   5-Phospho-alpha-D-ribose 1-diphosphate + Xanthine => Diphosphate + Xanthosine 5'-phosphate  (cytoplasm)
   Genes: gpt

33. 5'-nucleotidase (XMP) (NTD10), EC 3.1.3.5
   H2O + Xanthosine 5'-phosphate => Phosphate + Xanthosine  (cytoplasm)
   Genes: umpG

34. Xanthosine hydrolase (XTSNH), EC 3.2.2.8
   H2O + Xanthosine => D-Ribose + Xanthine  (cytoplasm)
   Genes: rihC

35. guanine phosphoribosyltransferase (GUAPRT), EC 2.4.2.8
   Guanine + 5-Phospho-alpha-D-ribose 1-diphosphate => GMP + Diphosphate  (cytoplasm)
   Genes: gpt or hpt

36. guanylate kinase (GMP:ATP) (GK1), EC 2.7.4.8
   ATP + GMP <=> ADP + GDP  (cytoplasm)
   Genes: gmk

37. 5'-nucleotidase (GMP) (NTD9), EC 3.1.3.5
   GMP + H2O => Guanosine + Phosphate  (cytoplasm)
   Genes: umpG

38. guanosine kinase (GSNK), EC 2.7.1.73
   ATP + Guanosine => ADP + GMP + H+  (cytoplasm)
   Genes: gsk

39. pyrimidine-nucleoside phosphorylase (uracil) (PYNP2r), EC 2.4.2.2
   Phosphate + Uridine <=> alpha-D-Ribose 1-phosphate + Uracil  (cytoplasm)
   Genes: udp

40. dihydrouracil dehydrogenase (NAD) (DURADx), EC 1.3.1.1
   5,6-dihydrouracil + NAD+ <=> H+ + NADH + Uracil  (cytoplasm)
   Genes: preA and preT

41. pyrimidine oxygenase (PYROX)
   H+ + NADH + O2 + Uracil => NAD+ + Ureidoacrylate peracid  (cytoplasm)
   Genes: rutA and rutF

42. peroxyureidoacrylate hydrolase (URACPAH), EC 3.5.1.110
   H2O + Ureidoacrylate peracid => Carbamate + H+ + Peroxyaminoacrylate  (cytoplasm)
   Genes: rutB

43. carbamate deaminase (CBMD), EC 3.5.1.110, 4.2.1.104
   Carbamate + 2 H+ => CO2 + Ammonium  (cytoplasm)
   Genes: none (spontaneous)

44. peroxyaminoacrylate reductase (POAACR)
   NADH + Peroxyaminoacrylate => 3-Aminoacrylate + H2O + NAD+  (cytoplasm)
   Genes: rutC

45. 3-aminoacrylate hydrolase (3AMACHYD), EC 3.5.1.-
   3-Aminoacrylate + H+ + H2O => Malonate semialdehyde + Ammonium  (cytoplasm)
   Genes: rutD

46. malonic semialdehyde reductase (MSAR), EC 1.1.1.-, 1.1.1.298
   H+ + Malonate semialdehyde + NADPH => 3-Hydroxypropanoate + NADP+  (cytoplasm)
   Genes: rutE or ydfG

47. uracil phosphoribosyltransferase (UPPRT), EC 2.4.2.9
   5-Phospho-alpha-D-ribose 1-diphosphate + Uracil => Diphosphate + UMP  (cytoplasm)
   Genes: upp

48. 5'-nucleotidase (UMP) (NTD2), EC 3.1.3.5
   H2O + UMP => Phosphate + Uridine  (cytoplasm)
   Genes: umpG or yjjG

49. uridine kinase (GTP:Uridine) (URIK2), EC 2.7.1.48
   GTP + Uridine => GDP + H+ + UMP  (cytoplasm)
   Genes: udk

50. UMP kinase (UMPK), EC 2.7.4.14
   ATP + UMP <=> ADP + UDP  (cytoplasm)
   Genes: cmk or pyrH

51. insosine kinase (INSK), EC 2.7.1.73
   ATP + Inosine => ADP + H+ + IMP  (cytoplasm)
   Genes: gsk

52. Ap4A synthetase (AP4AS), EC 2.7.7
   2 ATP + H+ => P1,P4-Bis(5'-adenosyl) tetraphosphate + Diphosphate  (cytoplasm)
   Genes: lysU

53. Ap4A hydrolase (AP4AH), EC 3.6.1.41
   P1,P4-Bis(5'-adenosyl) tetraphosphate + H2O => 2 ADP + 2 H+  (cytoplasm)
   Genes: apaH

54. Ap5A hydrolase (AP5AH), EC 3.6.1.61
   P1,P5-Bis(5'-adenosyl) pentaphosphate + H2O => ADP + ATP + 2 H+  (cytoplasm)
   Genes: apaH

55. ATP amine hydrolysis (spontaneous) (ATPHs), EC 3.5.4.17, 3.5.4.18
   ATP + H+ + H2O => ITP + Ammonium  (cytoplasm)
   Genes: none (spontaneous)

56. adentylate kinase (ITP) (ADK4)
   AMP + ITP <=> ADP + IDP  (cytoplasm)
   Genes: adk

57. nucleoside-triphosphatase (ITP) (NTP10), EC 3.6.1.15
   H2O + ITP => H+ + IDP + Phosphate  (cytoplasm)
   Genes: rsgA or yjjX

58. Nucleoside triphosphate pyrophosphorylase (itp) (NTPP9), EC 3.6.1.19
   H2O + ITP => H+ + IMP + Diphosphate  (cytoplasm)
   Genes: rdgB

59. CMP nucleosidase (CMPN), EC 3.2.2.10
   CMP + H2O => Cytosine + alpha-D-Ribose 5-phosphate  (cytoplasm)

60. Cytosine deaminase (CSND), EC 3.5.4.1
   Cytosine + H+ + H2O => Ammonium + Uracil  (cytoplasm)
   Genes: codA

61. cytidylate kinase (CMP) (CYTK1), EC 2.7.4.14
   ATP + CMP <=> ADP + CDP  (cytoplasm)
   Genes: cmk

62. nucleoside-diphosphate kinase (ATP:CDP) (NDPK3), EC 2.7.4.6
   ATP + CDP <=> ADP + CTP  (cytoplasm)
   Genes: ndk or adk

63. nucleoside-triphosphatase (CTP) (NTP5), EC 3.6.1.15
   CTP + H2O => CDP + H+ + Phosphate  (cytoplasm)
   Genes: rsgA

64. ribonucleoside-diphosphate reductase (CDP) (RNDR3), EC 1.17.4.1
   CDP + Reduced thioredoxin => dCDP + H2O + Oxidized thioredoxin  (cytoplasm)
   Genes: ((nrdA and nrdB) and trxA) or ((nrdA and nrdB) and trxC)

65. cytidylate kinase (dCMP) (CYTK2), EC 2.7.4.14
   ATP + dCMP <=> ADP + dCDP  (cytoplasm)
   Genes: cmk

66. nucleoside-diphosphate kinase (ATP:dCDP) (NDPK7), EC 2.7.4.6
   ATP + dCDP <=> ADP + dCTP  (cytoplasm)
   Genes: adk or ndk

67. dCTP deaminase (DCTPD), EC 3.5.4.13
   dCTP + H+ + H2O => dUTP + Ammonium  (cytoplasm)
   Genes: dcd

68. dUTP diphosphatase (DUTPDP), EC 3.6.1.23
   dUTP + H2O => dUMP + H+ + Diphosphate  (cytoplasm)
   Genes: dut or nudI

69. 5'-nucleotidase (dUMP) (NTD1), EC 3.1.3.5
   dUMP + H2O => Deoxyuridine + Phosphate  (cytoplasm)
   Genes: yfbR or umpG or yjjG

70. deoxyuridine kinase (ATP:Deoxyuridine) (DURIK1), EC 2.7.1.145, 2.7.1.21
   ATP + Deoxyuridine => ADP + dUMP + H+  (cytoplasm)
   Genes: tdk

71. thymidylate synthase (TMDS), EC 2.1.1.45
   dUMP + 5,10-Methylenetetrahydrofolate => 7,8-Dihydrofolate + dTMP  (cytoplasm)
   Genes: thyA

72. dTMP kinase (DTMPK), EC 2.7.4.9
   ATP + dTMP <=> ADP + dTDP  (cytoplasm)
   Genes: tmk

73. nucleoside-diphosphate kinase (ATP:dTDP) (NDPK4), EC 2.7.4.6
   ATP + dTDP <=> ADP + dTTP  (cytoplasm)
   Genes: adk or ndk

74. Nucleoside triphosphate pyrophosphorylase (dttp) (NTPP7), EC 3.6.1.19, 3.6.1.9
   dTTP + H2O => dTMP + H+ + Diphosphate  (cytoplasm)
   Genes: mazG or nudI

75. 5'-nucleotidase (dTMP) (NTD5), EC 3.1.3.5
   dTMP + H2O => Phosphate + Thymidine  (cytoplasm)
   Genes: yfbR or umpG or yjjG

76. thymidine kinase (ATP:thymidine) (TMDK1), EC 2.7.1.21
   ATP + Thymidine => ADP + dTMP + H+  (cytoplasm)
   Genes: tdk

77. nucleoside-diphosphate kinase (ATP:dUDP) (NDPK6), EC 2.7.4.6
   ATP + dUDP <=> ADP + dUTP  (cytoplasm)
   Genes: ndk or adk

78. Nucleoside triphosphate pyrophosphorylase (dctp) (NTPP3), EC 3.6.1.12, 3.6.1.65, 3.6.1.9
   dCTP + H2O => dCMP + H+ + Diphosphate  (cytoplasm)
   Genes: mazG or nudI or nudG

79. 5'-nucleotidase (dCMP) (NTD3), EC 3.1.3.5
   dCMP + H2O => Deoxycytidine + Phosphate  (cytoplasm)
   Genes: umpG or yfbR

80. deoxycytidine deaminase (DCYTD), EC 3.5.4.14
   Deoxycytidine + H+ + H2O => Deoxyuridine + Ammonium  (cytoplasm)
   Genes: cdd

81. ribonucleoside-diphosphate reductase (CDP) (glutaredoxin) (RNDR3b)
   CDP + glutaredoxin (reduced) => dCDP + glutaredoxin (oxidized) + H2O  (cytoplasm)
   Genes: (grxA and (nrdE and nrdF)) or (grxC and (nrdE and nrdF)) or (grxD and (nrdE and nrdF)) or (grxB and (nrdE and nrdF))

82. Nucleoside triphosphate pyrophosphorylase (ctp) (NTPP4), EC 3.6.1.65, 3.6.1.8, 3.6.1.9
   CTP + H2O => CMP + H+ + Diphosphate  (cytoplasm)
   Genes: nudG or mazG

83. ribonucleoside-triphosphate reductase (CTP) (flavodoxin) (RNTR3c2)
   CTP + 2 Flavodoxin reduced + 2 H+ => dCTP + 2 flavodoxin semi oxidized + H2O  (cytoplasm)
   Genes: (fldA and fpr and nrdD and nrdG) or (fldB and fpr and nrdD and nrdG) or (fldA and nrdD) or (fldB and nrdD)

84. Gp4G hydrolase (GP4GH)
   P1,P4-Bis(5'-guanosyl) tetraphosphate + H2O => 2 GDP + 2 H+  (cytoplasm)
   Genes: apaH

85. GTP amine hydrolysis (spontaneous) (GTPHs)
   GTP + H+ + H2O => Ammonium + XTP  (cytoplasm)
   Genes: none (spontaneous)

86. nucleoside-triphosphatase (XTP) (NTP12), EC 3.6.1.15
   H2O + XTP => H+ + Phosphate + XDP  (cytoplasm)
   Genes: yjjX

87. Nucleoside triphosphate pyrophosphorylase (xtp) (NTPP11), EC 3.6.1.19
   H2O + XTP => H+ + Diphosphate + Xanthosine 5'-phosphate  (cytoplasm)
   Genes: rdgB

88. guanylate cyclase (GUACYC), EC 4.6.1.2
   GTP => 3',5'-Cyclic GMP + Diphosphate  (cytoplasm)

89. 3',5'-cyclic-nucleotide phosphodiesterase (PDE4), EC 3.1.4.17
   3',5'-Cyclic GMP + H2O => GMP + H+  (cytoplasm)
   Genes: dosP

90. nucleoside-diphosphate kinase (ATP:GDP) (NDPK1), EC 2.7.4.6
   ATP + GDP <=> ADP + GTP  (cytoplasm)
   Genes: adk or ndk

91. nucleoside-diphosphate kinase (ATP:UDP) (NDPK2), EC 2.7.4.6
   ATP + UDP <=> ADP + UTP  (cytoplasm)
   Genes: adk or ndk

92. Nucleoside triphosphate pyrophosphorylase (utp) (NTPP8), EC 3.6.1.8, 3.6.1.9
   H2O + UTP => H+ + Diphosphate + UMP  (cytoplasm)
   Genes: mazG

93. ribonucleoside-triphosphate reductase (UTP) (flavodoxin) (RNTR4c2)
   2 Flavodoxin reduced + 2 H+ + UTP => dUTP + 2 flavodoxin semi oxidized + H2O  (cytoplasm)
   Genes: (fldA and fpr and nrdD and nrdG) or (fldB and fpr and nrdD and nrdG) or (fldA and nrdD) or (fldB and nrdD)

94. nicotinate-nucleotide adenylyltransferase (NNATr), EC 2.7.7.18
   ATP + H+ + Nicotinate D-ribonucleotide <=> Deamino-NAD+ + Diphosphate  (cytoplasm)
   Genes: nadD

95. 5'-nucleotidase (XMP) (NTD10pp), EC 3.1.3.5
   H2O + Xanthosine 5'-phosphate => Phosphate + Xanthosine  (periplasm)
   Genes: ushA or aphA

96. 5'-nucleotidase (IMP) (NTD11pp), EC 3.1.3.5
   H2O + IMP => Inosine + Phosphate  (periplasm)
   Genes: ushA or aphA

97. 5'-nucleotidase (dIMP) (periplasm) (NTD12pp), EC 3.1.3.5
   dIMP + H2O => Deoxyinosine + Phosphate  (periplasm)
   Genes: ushA or aphA

98. 5'-nucleotidase (dUMP) (NTD1pp), EC 3.1.3.5
   dUMP + H2O => Deoxyuridine + Phosphate  (periplasm)
   Genes: ushA or aphA

99. 5'-nucleotidase (UMP) (NTD2pp), EC 3.1.3.5
   H2O + UMP => Phosphate + Uridine  (periplasm)
   Genes: ushA or aphA

100. 5'-nucleotidase (dCMP) (NTD3pp), EC 3.1.3.5
   dCMP + H2O => Deoxycytidine + Phosphate  (periplasm)
   Genes: ushA or aphA

101. 5'-nucleotidase (CMP) (NTD4), EC 3.1.3.5
   CMP + H2O => Cytidine + Phosphate  (cytoplasm)
   Genes: umpG

102. cytidine deaminase (CYTD), EC 3.5.4.5
   Cytidine + H+ + H2O => Ammonium + Uridine  (cytoplasm)
   Genes: cdd

103. cytidine kinase (GTP) (CYTDK2), EC 2.7.1.213, 2.7.1.48
   Cytidine + GTP => CMP + GDP + H+  (cytoplasm)
   Genes: udk

104. 5'-nucleotidase (CMP) (NTD4pp), EC 3.1.3.5
   CMP + H2O => Cytidine + Phosphate  (periplasm)
   Genes: ushA or aphA

105. 5'-nucleotidase (dTMP) (NTD5pp), EC 3.1.3.5
   dTMP + H2O => Phosphate + Thymidine  (periplasm)
   Genes: ushA or aphA

106. 5'-nucleotidase (dAMP) (NTD6pp), EC 3.1.3.5
   dAMP + H2O => Deoxyadenosine + Phosphate  (periplasm)
   Genes: ushA or aphA

107. 5'-nucleotidase (AMP) (NTD7), EC 3.1.3.5
   AMP + H2O => Adenosine + Phosphate  (cytoplasm)
   Genes: umpG

108. Adenosine deaminase (ADA), EC 3.5.4.4
   Adenosine + H+ + H2O => Inosine + Ammonium  (cytoplasm)
   Genes: add

109. adenosine kinase (ADNK1), EC 2.7.1.20
   Adenosine + ATP => ADP + AMP + H+  (cytoplasm)
   Genes: adk

110. 5'-nucleotidase (AMP) (NTD7pp), EC 3.1.3.5
   AMP + H2O => Adenosine + Phosphate  (periplasm)
   Genes: ushA or aphA

111. 5'-nucleotidase (dGMP) (NTD8pp), EC 3.1.3.5
   dGMP + H2O => Deoxyguanosine + Phosphate  (periplasm)
   Genes: ushA or aphA

112. 5'-nucleotidase (GMP) (NTD9pp), EC 3.1.3.5
   GMP + H2O => Guanosine + Phosphate  (periplasm)
   Genes: ushA or aphA

113. nucleoside-triphosphatase (ATP) (NTP1), EC 3.6.1.15
   ATP + H2O => ADP + H+ + Phosphate  (cytoplasm)
   Genes: hscC or rsgA

114. nucleoside-triphosphatase (GTP) (NTP3), EC 3.6.1.15
   GTP + H2O => GDP + H+ + Phosphate  (cytoplasm)
   Genes: rsgA

115. nucleoside-triphosphatase (GTP) (periplasm) (NTP3pp), EC 3.6.1.15
   GTP + H2O => GDP + H+ + Phosphate  (periplasm)
   Genes: appA

116. Nucleoside triphosphate pyrophosphorylase (gtp) (NTPP2), EC 3.6.1.-, 3.6.1.8, 3.6.1.9
   GTP + H2O => GMP + H+ + Diphosphate  (cytoplasm)
   Genes: mutT or mazG

117. Nucleoside triphosphate pyrophosphorylase (atp) (NTPP6), EC 3.6.1.8, 3.6.1.9
   ATP + H2O => AMP + H+ + Diphosphate  (cytoplasm)
   Genes: mazG

118. Nucleoside triphosphate tripolyhydrolase (NTPTP2), EC 3.1.5.1
   GTP + H2O => Guanosine + Inorganic triphosphate  (cytoplasm)
   Genes: dgt

119. ribonucleoside-diphosphate reductase (ADP) (RNDR1), EC 1.17.4.1
   ADP + Reduced thioredoxin => dADP + H2O + Oxidized thioredoxin  (cytoplasm)
   Genes: ((nrdA and nrdB) and trxC) or ((nrdA and nrdB) and trxA)

120. deoxyadenylate kinase (DADK), EC 2.7.4.11
   ATP + dAMP <=> ADP + dADP  (cytoplasm)
   Genes: adk

121. nucleoside-diphosphate kinase (ATP:dADP) (NDPK8), EC 2.7.4.6
   ATP + dADP <=> ADP + dATP  (cytoplasm)
   Genes: adk or ndk

122. dATP amine hydrolysis (spontaneous) (DATPHs)
   dATP + H+ + H2O => dITP + Ammonium  (cytoplasm)
   Genes: none (spontaneous)

123. nucleoside-triphosphatase (dITP) (NTP11), EC 3.6.1.15
   dITP + H2O => dIDP + H+ + Phosphate  (cytoplasm)
   Genes: yjjX

124. Nucleoside triphosphate pyrophosphorylase (ditp) (NTPP10), EC 3.6.1.19
   dITP + H2O => dIMP + H+ + Diphosphate  (cytoplasm)
   Genes: rdgB

125. 5'-nucleotidase (dIMP) (NTD12), EC 3.1.3.5
   dIMP + H2O => Deoxyinosine + Phosphate  (cytoplasm)
   Genes: yfbR or umpG

126. Nucleoside triphosphate pyrophosphorylase (datp) (NTPP5), EC 3.6.1.19, 3.6.1.9
   dATP + H2O => dAMP + H+ + Diphosphate  (cytoplasm)
   Genes: mazG or nudB

127. 5'-nucleotidase (dAMP) (NTD6), EC 3.1.3.5
   dAMP + H2O => Deoxyadenosine + Phosphate  (cytoplasm)
   Genes: yfbR or umpG

128. Deoxyadenosine deaminase (DADA), EC 3.5.4.4
   Deoxyadenosine + H+ + H2O => Deoxyinosine + Ammonium  (cytoplasm)
   Genes: add

129. ribonucleoside-diphosphate reductase (ADP) (glutaredoxin) (RNDR1b)
   ADP + glutaredoxin (reduced) => dADP + glutaredoxin (oxidized) + H2O  (cytoplasm)
   Genes: (grxB and (nrdE and nrdF)) or (grxC and (nrdE and nrdF)) or (grxD and (nrdE and nrdF)) or (grxA and (nrdE and nrdF))

130. ribonucleoside-diphosphate reductase (GDP) (RNDR2), EC 1.17.4.1
   GDP + Reduced thioredoxin => dGDP + H2O + Oxidized thioredoxin  (cytoplasm)
   Genes: ((nrdA and nrdB) and trxA) or ((nrdA and nrdB) and trxC)

131. deoxyguanylate kinase (dGMP:ATP) (DGK1), EC 2.7.4.8
   ATP + dGMP <=> ADP + dGDP  (cytoplasm)
   Genes: gmk

132. nucleoside-diphosphate kinase (ATP:dGDP) (NDPK5), EC 2.7.4.6
   ATP + dGDP <=> ADP + dGTP  (cytoplasm)
   Genes: adk or ndk

133. Nucleoside triphosphate pyrophosphorylase (dgtp) (NTPP1), EC 3.6.1.-, 3.6.1.19, 3.6.1.9
   dGTP + H2O => dGMP + H+ + Diphosphate  (cytoplasm)
   Genes: mutT or mazG

134. 5'-nucleotidase (dGMP) (NTD8), EC 3.1.3.5
   dGMP + H2O => Deoxyguanosine + Phosphate  (cytoplasm)
   Genes: yfbR or umpG

135. Nucleoside triphosphate tripolyhydrolase (NTPTP1), EC 3.1.5.1
   dGTP + H2O => Deoxyguanosine + Inorganic triphosphate  (cytoplasm)
   Genes: dgt

136. ribonucleoside-diphosphate reductase (GDP) (glutaredoxin) (RNDR2b)
   GDP + glutaredoxin (reduced) => dGDP + glutaredoxin (oxidized) + H2O  (cytoplasm)
   Genes: (grxA and (nrdE and nrdF)) or (grxC and (nrdE and nrdF)) or (grxB and (nrdE and nrdF)) or (grxD and (nrdE and nrdF))

137. ribonucleoside-diphosphate reductase (UDP) (RNDR4), EC 1.17.4.1
   Reduced thioredoxin + UDP => dUDP + H2O + Oxidized thioredoxin  (cytoplasm)
   Genes: ((nrdA and nrdB) and trxA) or ((nrdA and nrdB) and trxC)

138. ribonucleoside-diphosphate reductase (UDP) (glutaredoxin) (RNDR4b)
   glutaredoxin (reduced) + UDP => dUDP + glutaredoxin (oxidized) + H2O  (cytoplasm)
   Genes: (grxA and (nrdE and nrdF)) or (grxB and (nrdE and nrdF)) or (grxC and (nrdE and nrdF)) or (grxD and (nrdE and nrdF))

139. ribonucleoside-triphosphate reductase (ATP) (flavodoxin) (RNTR1c2)
   ATP + 2 Flavodoxin reduced + 2 H+ => dATP + 2 flavodoxin semi oxidized + H2O  (cytoplasm)
   Genes: (fldA and fpr and nrdD and nrdG) or (fldB and fpr and nrdD and nrdG) or (fldA and nrdD) or (fldB and nrdD)

140. ribonucleoside-triphosphate reductase (GTP) (flavodoxin) (RNTR2c2)
   2 Flavodoxin reduced + GTP + 2 H+ => dGTP + 2 flavodoxin semi oxidized + H2O  (cytoplasm)
   Genes: (fldA and fpr and nrdD and nrdG) or (fldB and fpr and nrdD and nrdG) or (fldA and nrdD) or (fldB and nrdD)

Genes: cpdB, rutD, add, adeD, adk, cyaA, nudE, nudF, apt, amn, apaH, lysU, codA, cdd, udk, cmk, dcd, gmk, tmk, preA, preT, tdk, deoA, deoD, dut, nudI, gsk, guaD, gpt, hpt, xdhA, xdhB, xdhC, rihC, rutE, ydfG, ndk, nadD, yfbR, umpG, yjjG, ushA, aphA, hscC, rsgA, yjjX, appA, mutT, mazG, rdgB, nudG, nudB, dgt, dosP, rutC, xapA, udp, rutA, rutF, nrdA, nrdB, trxC, trxA, grxB, nrdE, nrdF, grxC, grxD, grxA, fldA, fpr, nrdD, nrdG, fldB, thyA, pyrH, upp, rutB